Selenoamino acid metabolism in Bacillus atrophaeus BACI051 N
Subsystem of AGORA2 Bacillus atrophaeus BACI051 N, a genome-scale metabolic model of Bacillus atrophaeus BACI051 N, version 2.01. It holds 4 reactions and 14 genes.

1. Cystathionine Gamma-Lyase, EC 4.4.1.1
   H2O + selenomethionine ⇌ 2-Oxobutanoate + Methaneselenol + Ammonium  (cytosol)
   Genes: 876283.3.3261.peg

2. Se-Adenosylselenohomocysteine Hydrolase, EC 3.3.1.1
   H2O + Se-Adenosylselenohomocysteine → Adenosine + Selenohomocysteine  (cytosol)
   Genes: WP_003326602.1 or AAHT65_RS06580 [WP_003328096.1] or WP_003325058.1 or WP_003327145.1 or WP_003327129.1

3. Selanocystathionine Beta-Synthase, EC 4.2.1.22
   Selenohomocysteine + L-serine → H2O + Selenocystathionine  (cytosol)
   Genes: BAC51N_RS15560

4. selenocysteine synthase, EC 2.9.1.1
   Selenophosphate + L-Seryl-tRNA(Sec) → H+ + phosphate + L-Selenocysteinyl-tRNA(Sec)  (cytosol)
   Genes: BAC51N_RS20240 or WP_003326908.1 or BAC51N_RS12405 or BAC51N_RS08200 or WP_003327933.1 or WP_003325051.1 or WP_003325767.1

Genes: 876283.3.3261.peg, WP_003326602.1, AAHT65_RS06580, WP_003325058.1, WP_003327145.1, WP_003327129.1, BAC51N_RS20240, WP_003326908.1, BAC51N_RS12405, BAC51N_RS08200, WP_003327933.1, WP_003325051.1, WP_003325767.1, BAC51N_RS15560